The Consensus Genome-Scale Metabolic Model of Yeast (hongzhonglu/digital_cell_course): Transport [c, e]
Organism: Saccharomyces cerevisiae S288C
215 reactions and 91 genes.

reaction | equation | compartment | EC | gene rule | PMID
ATPase, cytosolic | ATP [cytoplasm] + H2O [cytoplasm] => ADP [cytoplasm] + H+ [extracellular] + phosphate [cytoplasm] | several | 3.6.1.5, 3.6.3.6 | (PMP1 [YCR024C-A] and PMP2 [YEL017C-A] and PMA1 [YGL008C]) or (PMP1 [YCR024C-A] and PMP2 [YEL017C-A] and PMA2 [YPL036W]) or YND1 [YER005W] | 10409709
(R,R)-butanediol transport | (R,R)-2,3-butanediol [cytoplasm] <=> (R,R)-2,3-butanediol [extracellular] | several | - | - | 10938079
2-methylbutyl transport | 2-methylbutyl acetate [cytoplasm] => 2-methylbutyl acetate [extracellular] | several | - | - | 10653746
5-formyltetrahydrofolic acid transport | 5-formyltetrahydrofolic acid [extracellular] <=> 5-formyltetrahydrofolic acid [cytoplasm] | several | - | - | 8573145
acetic ester transport | ethyl acetate [cytoplasm] => ethyl acetate [extracellular] | several | - | - | 10653746
adenine transport | adenine [extracellular] + H+ [extracellular] => adenine [cytoplasm] + H+ [cytoplasm] | several | - | FCY2 [YER056C] or FCY21 [YER060W] or FCY22 [YER060W-A] | -
ammonia transport | ammonium [extracellular] <=> ammonium [cytoplasm] | several | - | ATO3 [YDR384C] or MEP1 [YGR121C] or MEP2 [YNL142W] or MEP3 [YPR138C] | 12966084
cytosine transport | cytosine [extracellular] + H+ [extracellular] => cytosine [cytoplasm] + H+ [cytoplasm] | several | - | FCY2 [YER056C] or FCY21 [YER060W] or FCY22 [YER060W-A] or TPN1 [YGL186C] | -
D-fructose transport | D-fructose [extracellular] => D-fructose [cytoplasm] | several | - | HXT15 [YDL245C] or HXT7 [YDR342C] or HXT6 [YDR343C] or HXT3 [YDR345C] or HXT13 [YEL069C] or HXT10 [YFL011W] or HXT4 [YHR092C] or HXT1 [YHR094C] or HXT5 [YHR096C] or HXT8 [YJL214W] or HXT9 [YJL219W] or HXT16 [YJR158W] or HXT2 [YMR011W] or HXT17 [YNR072W] or HXT11 [YOL156W] | -
D-mannose transport | D-mannose [extracellular] + H+ [extracellular] => D-mannose [cytoplasm] + H+ [cytoplasm] | several | - | HXT15 [YDL245C] or HXT7 [YDR342C] or HXT1 [YHR094C] or HXT6 [YDR343C] or HXT3 [YDR345C] or HXT13 [YEL069C] or HXT10 [YFL011W] or HXT5 [YHR096C] or HXT8 [YJL214W] or HXT9 [YJL219W] or HXT16 [YJR158W] or HXT17 [YNR072W] or HXT11 [YOL156W] | -
episterol transport | episterol [extracellular] <=> episterol [cytoplasm] | several | - | PDR11 [YIL013C] or AUS1 [YOR011W] | 12077145
ergosterol transport | ergosterol [extracellular] <=> ergosterol [cytoplasm] | several | - | PDR11 [YIL013C] or AUS1 [YOR011W] | 12077145
ethanolamine transport | ethanolamine [extracellular] <=> ethanolamine [cytoplasm] | several | - | HNM1 [YGL077C] | 15201274
fecosterol transport | fecosterol [extracellular] <=> fecosterol [cytoplasm] | several | - | PDR11 [YIL013C] or AUS1 [YOR011W] | 12077145
folic acid transport | folate [extracellular] <=> folate [cytoplasm] | several | - | - | 15215118
glucose transport | D-glucose [extracellular] => D-glucose [cytoplasm] | several | - | HXT15 [YDL245C] or MPH2 [YDL247W] or HXT7 [YDR342C] or HXT6 [YDR343C] or HXT3 [YDR345C] or STL1 [YDR536W] or HXT13 [YEL069C] or HXT10 [YFL011W] or HXT4 [YHR092C] or HXT1 [YHR094C] or HXT5 [YHR096C] or HXT8 [YJL214W] or HXT9 [YJL219W] or HXT16 [YJR158W] or MPH3 [YJR160C] or GAL2 [YLR081W] or HXT2 [YMR011W] or HXT17 [YNR072W] or HXT11 [YOL156W] or CIN10 [YDR387C] | 10618490
glutathione transport | glutathione [extracellular] => glutathione [cytoplasm] | several | - | OPT1 [YJL212C] | 10788431
glycine transport | H+ [extracellular] + L-glycine [extracellular] <=> H+ [cytoplasm] + L-glycine [cytoplasm] | several | - | AGP1 [YCL025C] or GAP1 [YKR039W] or TAT2 [YOL020W] or PUT4 [YOR348C] or DIP5 [YPL265W] | 9573211
guanine transport | guanine [extracellular] + H+ [extracellular] <=> guanine [cytoplasm] + H+ [cytoplasm] | several | - | FCY2 [YER056C] or FCY21 [YER060W] or FCY22 [YER060W-A] | -
inositol transport | H+ [extracellular] + myo-inositol [extracellular] => H+ [cytoplasm] + myo-inositol [cytoplasm] | several | - | ITR1 [YDR497C] or ITR2 [YOL103W] | -
iron (II) transport | iron(2+) [extracellular] => iron(2+) [cytoplasm] | several | - | FET4 [YMR319C] or FET3 [YMR058W] | 9115232
isoamyl acetate transport | isoamyl acetate [cytoplasm] => isoamyl acetate [extracellular] | several | - | - | 10653746
isobutyl acetate transport | isobutyl acetate [cytoplasm] => isobutyl acetate [extracellular] | several | - | - | 10653746
L-alanine transport | H+ [extracellular] + L-alanine [extracellular] <=> H+ [cytoplasm] + L-alanine [cytoplasm] | several | - | AGP1 [YCL025C] or GAP1 [YKR039W] or PUT4 [YOR348C] or DIP5 [YPL265W] | 7495881, 9489675
L-arganine transport | H+ [extracellular] + L-arginine [extracellular] <=> H+ [cytoplasm] + L-arginine [cytoplasm] | several | - | CAN1 [YEL063C] or GAP1 [YKR039W] or ALP1 [YNL270C] | -
L-asparagine transport | H+ [extracellular] + L-asparagine [extracellular] <=> H+ [cytoplasm] + L-asparagine [cytoplasm] | several | - | AGP1 [YCL025C] or GNP1 [YDR508C] or GAP1 [YKR039W] or DIP5 [YPL265W] | 8660458
L-aspartate transport | H+ [extracellular] + L-aspartate [extracellular] <=> H+ [cytoplasm] + L-aspartate [cytoplasm] | several | - | AGP3 [YFL055W] or GAP1 [YKR039W] or DIP5 [YPL265W] | -
L-cystine transport | H+ [extracellular] + L-cysteine [extracellular] <=> H+ [cytoplasm] + L-cysteine [cytoplasm] | several | - | BAP2 [YBR068C] or TAT1 [YBR069C] or AGP1 [YCL025C] or BAP3 [YDR046C] or GNP1 [YDR508C] or GAP1 [YKR039W] or TAT2 [YOL020W] | 9573211
L-glutamate transport | H+ [extracellular] + L-glutamate [extracellular] <=> H+ [cytoplasm] + L-glutamate [cytoplasm] | several | - | AGP1 [YCL025C] or AGP3 [YFL055W] or GAP1 [YKR039W] or DIP5 [YPL265W] | -
L-glutamine transport | H+ [extracellular] + L-glutamine [extracellular] <=> H+ [cytoplasm] + L-glutamine [cytoplasm] | several | - | AGP1 [YCL025C] or GNP1 [YDR508C] or GAP1 [YKR039W] or DIP5 [YPL265W] | -
L-histidine transport | H+ [extracellular] + L-histidine [extracellular] <=> H+ [cytoplasm] + L-histidine [cytoplasm] | several | - | TAT1 [YBR069C] or HIP1 [YGR191W] or GAP1 [YKR039W] | -
L-isoleucine transport | H+ [extracellular] + L-isoleucine [extracellular] <=> H+ [cytoplasm] + L-isoleucine [cytoplasm] | several | - | BAP2 [YBR068C] or TAT1 [YBR069C] or AGP1 [YCL025C] or BAP3 [YDR046C] or GAP1 [YKR039W] | -
L-leucine transport | H+ [extracellular] + L-leucine [extracellular] <=> H+ [cytoplasm] + L-leucine [cytoplasm] | several | - | BAP2 [YBR068C] or TAT1 [YBR069C] or AGP1 [YCL025C] or BAP3 [YDR046C] or GNP1 [YDR508C] or GAP1 [YKR039W] | -
L-lysine transport | H+ [extracellular] + L-lysine [extracellular] <=> H+ [cytoplasm] + L-lysine [cytoplasm] | several | - | GAP1 [YKR039W] or LYP1 [YNL268W] | -
L-methionine transport | H+ [extracellular] + L-methionine [extracellular] <=> H+ [cytoplasm] + L-methionine [cytoplasm] | several | - | BAP2 [YBR068C] or AGP1 [YCL025C] or BAP3 [YDR046C] or GNP1 [YDR508C] or MUP1 [YGR055W] or MUP3 [YHL036W] or GAP1 [YKR039W] | -
L-phenylalanine transport | H+ [extracellular] + L-phenylalanine [extracellular] <=> H+ [cytoplasm] + L-phenylalanine [cytoplasm] | several | - | BAP2 [YBR068C] or AGP1 [YCL025C] or BAP3 [YDR046C] or GAP1 [YKR039W] or TAT2 [YOL020W] | -
L-serine transport | H+ [extracellular] + L-serine [extracellular] <=> H+ [cytoplasm] + L-serine [cytoplasm] | several | - | AGP1 [YCL025C] or GNP1 [YDR508C] or AGP3 [YFL055W] or GAP1 [YKR039W] or DIP5 [YPL265W] or TMS1 [YDR105C] | -
L-threonine transport | H+ [extracellular] + L-threonine [extracellular] <=> H+ [cytoplasm] + L-threonine [cytoplasm] | several | - | AGP1 [YCL025C] or GNP1 [YDR508C] or GAP1 [YKR039W] | 9489675
L-tryptophan transport | H+ [extracellular] + L-tryptophan [extracellular] <=> H+ [cytoplasm] + L-tryptophan [cytoplasm] | several | - | BAP2 [YBR068C] or TAT1 [YBR069C] or BAP3 [YDR046C] or GAP1 [YKR039W] or TAT2 [YOL020W] | 9573211
L-tyrosine transport | H+ [extracellular] + L-tyrosine [extracellular] <=> H+ [cytoplasm] + L-tyrosine [cytoplasm] | several | - | BAP2 [YBR068C] or TAT1 [YBR069C] or AGP1 [YCL025C] or BAP3 [YDR046C] or GAP1 [YKR039W] or TAT2 [YOL020W] | -
L-valine transport | H+ [extracellular] + L-valine [extracellular] <=> H+ [cytoplasm] + L-valine [cytoplasm] | several | - | BAP2 [YBR068C] or TAT1 [YBR069C] or AGP1 [YCL025C] or BAP3 [YDR046C] or GAP1 [YKR039W] | -
lanosterol transport | lanosterol [extracellular] <=> lanosterol [cytoplasm] | several | - | PDR11 [YIL013C] or AUS1 [YOR011W] | 12077145
nicotinate transport | nicotinate [extracellular] <=> nicotinate [cytoplasm] | several | - | TNA1 [YGR260W] | 10869563
phenethyl acetate transport | phenethyl acetate [cytoplasm] => phenethyl acetate [extracellular] | several | - | - | 10653746
phosphate transport | H+ [extracellular] + phosphate [extracellular] <=> H+ [cytoplasm] + phosphate [cytoplasm] | several | - | PHO89 [YBR296C] or PHO87 [YCR037C] or PHO90 [YJL198W] or PHO84 [YML123C] or PHO91 [YNR013C] | -
potassium transport | H+ [extracellular] + potassium [extracellular] <=> H+ [cytoplasm] + potassium [cytoplasm] | several | - | NHX1 [YDR456W] or TRK1 [YJL129C] | 3043197
sodium proton antiporter | H+ [extracellular] + sodium [cytoplasm] <=> H+ [cytoplasm] + sodium [extracellular] | several | - | NHX1 [YDR456W] or NHA1 [YLR138W] | -
spermine transport | H+ [cytoplasm] + spermine [extracellular] <=> H+ [extracellular] + spermine [cytoplasm] | several | - | TPO2 [YGR138C] or TPO1 [YLL028W] or TPO4 [YOR273C] or TPO3 [YPR156C] | 9920864
sulfate uniport | sulphate [extracellular] => sulphate [cytoplasm] | several | - | SUL1 [YBR294W] or SUL2 [YLR092W] | -
taurine transport | taurine [cytoplasm] <=> taurine [extracellular] | several | - | - | 8293962
water diffusion | H2O [extracellular] <=> H2O [cytoplasm] | several | - | AQY2 [YLL052C] or AQY1 [YPR192W] | 9765289
2-isopropylmalate transport | 2-isopropylmalate [cytoplasm] <=> 2-isopropylmalate [extracellular] | several | - | - | -
2-methyl-1-butanol transport | 2-methylbutanol [cytoplasm] <=> 2-methylbutanol [extracellular] | several | - | - | -
2-methylbutanal transport | 2-methylbutanal [cytoplasm] <=> 2-methylbutanal [extracellular] | several | - | - | -
2-methylpropanal transport | isobutyraldehyde [cytoplasm] <=> isobutyraldehyde [extracellular] | several | - | - | -
2-phenylethanol transport | 2-phenylethanol [extracellular] <=> 2-phenylethanol [cytoplasm] | several | - | - | -
3-methyl-oxopentanoate trasport | (S)-3-methyl-2-oxopentanoate [extracellular] <=> (S)-3-methyl-2-oxopentanoate [cytoplasm] | several | - | - | -
3-methylbutanal transport | 3-methylbutanal [cytoplasm] <=> 3-methylbutanal [extracellular] | several | - | - | -
4-aminobenzoate transport | 4-aminobenzoate [cytoplasm] <=> 4-aminobenzoate [extracellular] | several | - | - | -
7,8-diaminononanoate transport | 7,8-diaminononanoate [extracellular] <=> 7,8-diaminononanoate [cytoplasm] | several | - | - | -
acetaldehyde transport | acetaldehyde [extracellular] <=> acetaldehyde [cytoplasm] | several | - | - | -
citrate transport | citrate [extracellular] <=> citrate [cytoplasm] | several | - | - | -
CO2 transport | CO2 [cytoplasm] <=> CO2 [extracellular] | several | - | - | -
D-glucosamine 6-phosphate uniport | alpha-D-glucosamine 6-phosphate [extracellular] <=> alpha-D-glucosamine 6-phosphate [cytoplasm] | several | - | - | -
deoxyadenosine transport | 2'-deoxyadenosine [extracellular] => 2'-deoxyadenosine [cytoplasm] | several | - | - | -
deoxycytidine transport | deoxycytidine [extracellular] => deoxycytidine [cytoplasm] | several | - | - | -
deoxyguanosine transport | 2'-deoxyguanosine [extracellular] => 2'-deoxyguanosine [cytoplasm] | several | - | - | -
deoxyinosine transport | 2'-deoxyinosine [extracellular] => 2'-deoxyinosine [cytoplasm] | several | - | - | -
dTTP uniport | dTTP [extracellular] <=> dTTP [cytoplasm] | several | - | - | -
ethanol transport | ethanol [cytoplasm] <=> ethanol [extracellular] | several | - | - | -
myristate (n-C14:0) transport | myristate [extracellular] <=> myristate [cytoplasm] | several | - | - | -
formate transport | fumarate [extracellular] <=> fumarate [cytoplasm] | several | - | - | -
glycoaldehyde transport | glycolaldehyde [extracellular] <=> glycolaldehyde [cytoplasm] | several | - | - | -
guanosine transport | guanosine [extracellular] => guanosine [cytoplasm] | several | - | - | -
H+ diffusion | H+ [extracellular] => H+ [cytoplasm] | several | - | - | -
hexadecanoate (n-C16:0) transport | palmitate [extracellular] <=> palmitate [cytoplasm] | several | - | FAT1 [YBR041W] | -
hexadecenoate (n-C16:1) transport | palmitoleate [extracellular] <=> palmitoleate [cytoplasm] | several | - | FAT1 [YBR041W] | -
hypoxanthine transport | hypoxanthine [extracellular] <=> hypoxanthine [cytoplasm] | several | - | - | -
indole-3-acetaldehyde transport | indol-3-ylacetaldehyde [cytoplasm] <=> indol-3-ylacetaldehyde [extracellular] | several | - | - | -
inosine transport | inosine [extracellular] => inosine [cytoplasm] | several | - | - | -
isoamyl alcohol transport | isoamylol [cytoplasm] <=> isoamylol [extracellular] | several | - | - | -
isobutyl alcohol transport | isobutanol [cytoplasm] <=> isobutanol [extracellular] | several | - | - | -
L-arabinitol transport | L-arabinitol [extracellular] <=> L-arabinitol [cytoplasm] | several | - | - | -
L-homoserine transport | L-homoserine [extracellular] <=> L-homoserine [cytoplasm] | several | - | - | -
L-malate transport | (S)-malate [extracellular] <=> (S)-malate [cytoplasm] | several | - | - | -
alpha-ketoglutarate/malate transporter | (S)-malate [extracellular] + 2-oxoglutarate [cytoplasm] <=> (S)-malate [cytoplasm] + 2-oxoglutarate [extracellular] | several | - | - | -
2-oxoglutarate transport | 2-oxoglutarate [extracellular] <=> 2-oxoglutarate [cytoplasm] | several | - | - | -
L-sorbose transport | L-sorbose [extracellular] <=> L-sorbose [cytoplasm] | several | - | HXT15 [YDL245C] or HXT7 [YDR342C] or HXT6 [YDR343C] or HXT3 [YDR345C] or HXT13 [YEL069C] or HXT10 [YFL011W] or HXT4 [YHR092C] or HXT5 [YHR096C] or HXT8 [YJL214W] or HXT9 [YJL219W] or HXT16 [YJR158W] or HXT17 [YNR072W] or HXT11 [YOL156W] | -
NMN transport | NMN [extracellular] => NMN [cytoplasm] | several | - | - | -
O2 transport | oxygen [extracellular] <=> oxygen [cytoplasm] | several | - | - | -
octadecanoate (n-C18:0) transport | stearate [extracellular] <=> stearate [cytoplasm] | several | - | FAT1 [YBR041W] | -
oxaloacetate transport | oxaloacetate [cytoplasm] <=> oxaloacetate [extracellular] | several | - | - | -
oxidized glutathione uniport | glutathione disulfide [extracellular] => glutathione disulfide [cytoplasm] | several | - | OPT1 [YJL212C] | -
PAP uniport | adenosine 3',5'-bismonophosphate [extracellular] <=> adenosine 3',5'-bismonophosphate [cytoplasm] | several | - | - | -
phenylacetaldehyde transport | phenylacetaldehyde [cytoplasm] <=> phenylacetaldehyde [extracellular] | several | - | - | -
riboflavin transport | riboflavin [extracellular] => riboflavin [cytoplasm] | several | - | MCH5 [YOR306C] | -
succinate transport | succinate [extracellular] <=> succinate [cytoplasm] | several | - | - | -
thymidine transport | thymidine [extracellular] <=> thymidine [cytoplasm] | several | - | - | -
tryptophol transport | tryptophol [cytoplasm] <=> tryptophol [extracellular] | several | - | - | -
xanthine transport | 9H-xanthine [extracellular] <=> 9H-xanthine [cytoplasm] | several | - | - | -
xanthosine transport | xanthosine [extracellular] => xanthosine [cytoplasm] | several | - | - | -
xylitol transport | xylitol [extracellular] <=> xylitol [cytoplasm] | several | - | HXT15 [YDL245C] or FPS1 [YLL043W] | -
14-demethyllanosterol transport | 14-demethyllanosterol [extracellular] <=> 14-demethyllanosterol [cytoplasm] | several | - | - | -
ergosta-5,7,22,24(28)-tetraen-3beta-ol transport | ergosta-5,7,22,24(28)-tetraen-3beta-ol [extracellular] <=> ergosta-5,7,22,24(28)-tetraen-3beta-ol [cytoplasm] | several | - | - | -
octanoate (n-C8:0) transport | octanoate [extracellular] <=> octanoate [cytoplasm] | several | - | - | -
decanoate (n-C10:0) transport | decanoate [extracellular] <=> decanoate [cytoplasm] | several | - | - | -
laurate (n-C12:0) transport | laurate [extracellular] <=> laurate [cytoplasm] | several | - | FAT1 [YBR041W] | -
octadecenoate (n-C18:1) transport | oleate [extracellular] <=> oleate [cytoplasm] | several | - | FAT1 [YBR041W] | -
Broad-range acid phosphatase DET1 (EC 3.1.3.-) (Decreased ergosterol transport protein 1) | ATP [cytoplasm] + H2O [cytoplasm] + sterols [extracellular] <=> ADP [cytoplasm] + H+ [cytoplasm] + phosphate [cytoplasm] + sterols [cytoplasm] | several | 3.1.3.- | DET1 [YDR051C] or YOL075C | -
glycerol 2-phosphate(2-) transport | glycerol 2-phosphate(2-) [extracellular] <=> glycerol 2-phosphate(2-) [cytoplasm] | several | - | - | -
L-Threonine phosphate transport in via proton symport | H+ [extracellular] + O-phospho-L-threonine [extracellular] <=> H+ [cytoplasm] + O-phospho-L-threonine [cytoplasm] | several | - | - | -
Guanosine transport via proton symport | H+ [extracellular] + guanosine 2'-monophosphate [extracellular] <=> H+ [cytoplasm] + guanosine 2'-monophosphate [cytoplasm] | several | - | - | -
Guanosine transport via proton symport(for 3'-GMP) | H+ [extracellular] + 3'-GMP [extracellular] <=> H+ [cytoplasm] + 3'-GMP [cytoplasm] | several | - | - | -
2-Phosphoglycolate transport in/out via proton symport | H+ [extracellular] + 2-phosphoglycolate [extracellular] <=> H+ [cytoplasm] + 2-phosphoglycolate [cytoplasm] | several | - | - | -
cysteamine S-phosphate transport via proton symport | cysteamine S-phosphate [extracellular] <=> cysteamine S-phosphate [cytoplasm] | several | - | - | -
2-aminobutyrate transport | H+ [extracellular] + 2-aminobutanoate [extracellular] <=> H+ [cytoplasm] + 2-aminobutanoate [cytoplasm] | several | - | - | -
Uridine 2'-phosphate transport in via proton symport | H+ [extracellular] + uridine 2'-phosphate [extracellular] <=> H+ [cytoplasm] + uridine 2'-phosphate [cytoplasm] | several | - | - | -
3'-UMP transport in via proton symport | H+ [extracellular] + 3'-UMP [extracellular] <=> H+ [cytoplasm] + 3'-UMP [cytoplasm] | several | - | - | -
Gly-Met transport via proton symport | H+ [extracellular] + Gly-Met [extracellular] <=> H+ [cytoplasm] + Gly-Met [cytoplasm] | several | - | DAL5 [YJR152W] or PTR2 [YKR093W] | -
N-phosphocreatine transport | H+ [extracellular] + N-phosphocreatine [extracellular] <=> H+ [cytoplasm] + N-phosphocreatine [cytoplasm] | several | - | - | -
creatinine transport | H+ [extracellular] + creatinine [extracellular] <=> H+ [cytoplasm] + creatinine [cytoplasm] | several | - | - | -
L-arginine phosphate transport in/out via proton symport | H+ [extracellular] + N(omega)-phospho-L-arginine [extracellular] <=> H+ [cytoplasm] + N(omega)-phospho-L-arginine [cytoplasm] | several | - | - | -
Tripolyphosphate transport in via proton symport | H+ [extracellular] + triphosphate [extracellular] <=> H+ [cytoplasm] + triphosphate [cytoplasm] | several | - | - | -
Cytidine- 2'- Monophosphate transport in via proton symport | H+ [extracellular] + cytidine 2'-phosphate [extracellular] <=> H+ [cytoplasm] + cytidine 2'-phosphate [cytoplasm] | several | - | - | -
2',3'-Cyclic UMP transport in via proton symport | H+ [extracellular] + 2',3'-cyclic UMP [extracellular] <=> H+ [cytoplasm] + 2',3'-cyclic UMP [cytoplasm] | several | - | - | -
3-Sulfino-L-alanine transport via proton antiport | H+ [extracellular] + 3-sulfino-L-alanine [extracellular] <=> H+ [cytoplasm] + 3-sulfino-L-alanine [cytoplasm] | several | - | - | -
3AMP transport via diffusion (extracellular to periplasm) | 3'-AMP [extracellular] <=> 3'-AMP [cytoplasm] | several | - | - | -
Palatinose transport in via proton symport | H+ [extracellular] + 6-O-alpha-D-glucopyranosyl-D-fructofuranose [extracellular] <=> H+ [cytoplasm] + 6-O-alpha-D-glucopyranosyl-D-fructofuranose [cytoplasm] | several | - | - | -
Acetylcysteine transport via proton symport | H+ [extracellular] + N-acetyl-L-cysteine [extracellular] <=> H+ [cytoplasm] + N-acetyl-L-cysteine [cytoplasm] | several | - | - | -
etrathionate transport via diffusion | tetrathionate [extracellular] <=> tetrathionate [cytoplasm] | several | - | - | -
5-Dehydro-D-gluconate transport via proton symport | H+ [extracellular] + 5-dehydro-D-gluconate [extracellular] <=> H+ [cytoplasm] + 5-dehydro-D-gluconate [cytoplasm] | several | - | - | -
ala-L-asp-L transport via proton symport | H+ [extracellular] + Ala-Asp [extracellular] <=> H+ [cytoplasm] + Ala-Asp [cytoplasm] | several | - | DAL5 [YJR152W] or PTR2 [YKR093W] | -
2',3'-Cyclic CMP transport in via proton symport | H+ [extracellular] + 2',3'-cyclic CMP [extracellular] <=> H+ [cytoplasm] + 2',3'-cyclic CMP [cytoplasm] | several | - | - | -
Methanol diffusion | methanol [cytoplasm] => methanol [extracellular] | several | - | - | -
alpha-Methyl-D-glucoside transport via proton symport | H+ [extracellular] + methyl alpha-D-glucopyranoside [extracellular] <=> H+ [cytoplasm] + methyl alpha-D-glucopyranoside [cytoplasm] | several | - | - | -
D-tagatose uptake via diffusion | D-tagatose [extracellular] <=> D-tagatose [cytoplasm] | several | - | HXT15 [YDL245C] or HXT7 [YDR342C] or HXT6 [YDR343C] or HXT3 [YDR345C] or HXT13 [YEL069C] or HXT10 [YFL011W] or HXT4 [YHR092C] or HXT1 [YHR094C] or HXT5 [YHR096C] or HXT8 [YJL214W] or HXT9 [YJL219W] or HXT16 [YJR158W] or HXT2 [YMR011W] or HXT17 [YNR072W] or HXT11 [YOL156W] | -
Ala-Gln transport via proton symport | H+ [extracellular] + Ala-Gln [extracellular] <=> H+ [cytoplasm] + Ala-Gln [cytoplasm] | several | - | DAL5 [YJR152W] or PTR2 [YKR093W] | -
Ala-Thr transport via proton symport (extracellular to cytosol) | H+ [extracellular] + Ala-Thr [extracellular] <=> H+ [cytoplasm] + Ala-Thr [cytoplasm] | several | - | DAL5 [YJR152W] or PTR2 [YKR093W] | -
Gly-Asn transport via proton symport (extracellular to cytosol) | H+ [extracellular] + Gly-Asn [extracellular] <=> H+ [cytoplasm] + Gly-Asn [cytoplasm] | several | - | DAL5 [YJR152W] or PTR2 [YKR093W] | -
glycerol 1-phosphate transport | glycerol 1-phosphate [extracellular] <=> glycerol 1-phosphate [cytoplasm] | several | - | - | -
D-O-Phosphoserine transport in/out via proton symport | H+ [extracellular] + O-phosphonatooxy-D-serine(2-) [extracellular] <=> H+ [cytoplasm] + O-phosphonatooxy-D-serine(2-) [cytoplasm] | several | - | - | -
L-alanyl-L-glutamate transport in via proton symport | H+ [extracellular] + Ala-Glu [extracellular] <=> H+ [cytoplasm] + Ala-Glu [cytoplasm] | several | - | DAL5 [YJR152W] or PTR2 [YKR093W] | -
L-Cysteate transport via proton symport | H+ [extracellular] + L-cysteate [extracellular] <=> H+ [cytoplasm] + L-cysteate [cytoplasm] | several | - | - | -
2-Hydroxyethanesulfonate transport via proton symport | H+ [extracellular] + 2-hydroxyethane-1-sulfonate [extracellular] <=> H+ [cytoplasm] + 2-hydroxyethane-1-sulfonate [cytoplasm] | several | - | - | -
3-Oxalomalate transport via proton symport | H+ [extracellular] + 3-oxalomalate(3-) [extracellular] <=> H+ [cytoplasm] + 3-oxalomalate(3-) [cytoplasm] | several | - | - | -
Gly-Gln transport via proton symport | H+ [extracellular] + Gly-Gln [extracellular] <=> H+ [cytoplasm] + Gly-Gln [cytoplasm] | several | - | DAL5 [YJR152W] or PTR2 [YKR093W] | -
N-Acetylmethionine transport via proton symport | H+ [extracellular] + N(alpha)-acetyl-L-methionine [extracellular] <=> H+ [cytoplasm] + N(alpha)-acetyl-L-methionine [cytoplasm] | several | - | - | -
Phosphotyrosine transport via proton symport | H+ [extracellular] + O(4)-phospho-L-tyrosine [extracellular] <=> H+ [cytoplasm] + O(4)-phospho-L-tyrosine [cytoplasm] | several | - | - | -
Ala-His transport via proton symport | H+ [extracellular] + Ala-His [extracellular] <=> H+ [cytoplasm] + Ala-His [cytoplasm] | several | - | DAL5 [YJR152W] or PTR2 [YKR093W] | -
thymidine 3-monophosphate transport | thymidine 3'-monophosphate [extracellular] <=> thymidine 3'-monophosphate [cytoplasm] | several | - | - | -
thymidine 5-monophosphate transport | thymidine 5'-monophosphate [extracellular] <=> thymidine 5'-monophosphate [cytoplasm] | several | - | - | -
Gly-Glu transport via proton symport (extracellular to cytosol) | H+ [extracellular] + Gly-Glu [extracellular] <=> H+ [cytoplasm] + Gly-Glu [cytoplasm] | several | - | DAL5 [YJR152W] or PTR2 [YKR093W] | -
23cGMP transport via diffusion (extracellular to periplasm) | 2',3'-cyclic GMP [extracellular] <=> 2',3'-cyclic GMP [cytoplasm] | several | - | - | -
D-Glycerate 2-phosphate transport in/out via proton symport | H+ [extracellular] + 2-phospho-D-glyceric acid [extracellular] <=> 2-phospho-D-glyceric acid [cytoplasm] + H+ [cytoplasm] | several | - | - | -
3-Phospho-D-glycerate transport in/out via proton symport | H+ [extracellular] + 3-phosphonato-D-glycerate(3-) [extracellular] <=> 3-phosphonato-D-glycerate(3-) [cytoplasm] + H+ [cytoplasm] | several | - | - | -
D-glucose 1-phosphate transport via diffusion | D-glucose 1-phosphate [extracellular] <=> D-glucose 1-phosphate [cytoplasm] | several | - | - | -
carbamoyl phosphate nuclear transport via diffusion | carbamoyl phosphate [extracellular] <=> carbamoyl phosphate [cytoplasm] | several | - | - | -
Met-Ala transport via proton symport (extracellular to cytosol) | H+ [extracellular] + Met-Ala [extracellular] <=> H+ [cytoplasm] + Met-Ala [cytoplasm] | several | - | DAL5 [YJR152W] or PTR2 [YKR093W] | -
O-Phospho-L-serine transport in via proton symport | H+ [extracellular] + 3-phospho-serine [extracellular] <=> 3-phospho-serine [cytoplasm] + H+ [cytoplasm] | several | - | - | -
GMP transport via proton symport | H+ [extracellular] + GMP [extracellular] <=> GMP [cytoplasm] + H+ [cytoplasm] | several | - | - | -
myo-inositol phosphate transport via diffusion (extracellular to periplasm) | myo-inositol hexakisphosphate [extracellular] <=> myo-inositol hexakisphosphate [cytoplasm] | several | - | - | -
D-glucose 6-phosphate transport | D-glucose 6-phosphate [extracellular] <=> D-glucose 6-phosphate [cytoplasm] | several | - | - | -
UMP transport | UMP [extracellular] <=> UMP [cytoplasm] | several | - | - | -
Phosphoenolpyruvate transport in via proton symport | H+ [extracellular] + phosphoenolpyruvate [extracellular] <=> H+ [cytoplasm] + phosphoenolpyruvate [cytoplasm] | several | - | - | -
Mannose 6-phosphate transport via diffusion (extracellular to periplasm) | D-mannose 6-phosphate [extracellular] <=> D-mannose 6-phosphate [cytoplasm] | several | - | - | -
6-Phospho-D-gluconate transport in/out via proton symport | H+ [extracellular] + 6-phospho-D-gluconate [extracellular] <=> 6-phospho-D-gluconate [cytoplasm] + H+ [cytoplasm] | several | - | - | -
MAN1P transport in/out via proton symport | H+ [extracellular] + D-mannose 1-phosphate [extracellular] <=> D-mannose 1-phosphate [cytoplasm] + H+ [cytoplasm] | several | - | - | -
Pyrophosphate transport in via proton symport | 2 H+ [extracellular] + diphosphate [extracellular] <=> diphosphate [cytoplasm] + 2 H+ [cytoplasm] | several | - | - | -
Choline phosphate intracellular transport | choline phosphate [extracellular] <=> choline phosphate [cytoplasm] | several | - | - | -
thiosulfate transport | thiosulfate [extracellular] <=> thiosulfate [cytoplasm] | several | - | - | -
AMP transport in/out via proton symport | H+ [extracellular] + AMP [extracellular] <=> AMP [cytoplasm] + H+ [cytoplasm] | several | - | - | -
23cAMP transport via diffusion (extracellular to periplasm) | 2',3'-cyclic AMP [extracellular] <=> 2',3'-cyclic AMP [cytoplasm] | several | - | - | -
Adenosine- 2'-Monophosphate transport in via proton symport | H+ [extracellular] + adenosine 2'-phosphate [extracellular] <=> adenosine 2'-phosphate [cytoplasm] + H+ [cytoplasm] | several | - | - | -
CMP transport in/out via proton symport | H+ [extracellular] + CMP [extracellular] <=> CMP [cytoplasm] + H+ [cytoplasm] | several | - | - | -
D-glucosamine transport via diffusion (extracellular to periplasm) | D-Glucosamine [extracellular] <=> D-Glucosamine [cytoplasm] | several | - | - | -
Dihydroxyacetone transport via facilitated diffusion | glycerone [extracellular] <=> glycerone [cytoplasm] | several | - | - | -
Ala-Leu transport via proton symport (extracellular to cytosol) | H+ [extracellular] + Ala-Leu [extracellular] <=> H+ [cytoplasm] + Ala-Leu [cytoplasm] | several | - | DAL5 [YJR152W] or PTR2 [YKR093W] | -
L-alanylglycine transport via proton antiport | H+ [extracellular] + Ala-Gly [extracellular] <=> H+ [cytoplasm] + Ala-Gly [cytoplasm] | several | - | DAL5 [YJR152W] or PTR2 [YKR093W] | -
N-acetyl-L-glutamate transport | N-acetyl-L-glutamate [extracellular] <=> N-acetyl-L-glutamate [cytoplasm] | several | - | - | -
Lipoamide transport via proton symport | H+ [extracellular] + lipoamide [extracellular] <=> H+ [cytoplasm] + lipoamide [cytoplasm] | several | - | - | -
L-methionine S-oxide transport via diffusion (extracellular) | L-Methionine S-oxide [extracellular] <=> L-Methionine S-oxide [cytoplasm] | several | - | - | -
Cysteamine transport via proton antiport | H+ [extracellular] + cysteamine [extracellular] <=> H+ [cytoplasm] + cysteamine [cytoplasm] | several | - | - | -
Ca(2+) transport | H+ [extracellular] + Ca(2+) [extracellular] <=> H+ [cytoplasm] + Ca(2+) [cytoplasm] | several | - | SMF1 [YOL122C] | -
chloride transport | chloride [extracellular] <=> chloride [cytoplasm] | several | - | BOR1 [YNL275W] | -
Cu2(+) transport | H+ [extracellular] + Cu2(+) [extracellular] <=> H+ [cytoplasm] + Cu2(+) [cytoplasm] | several | - | SMF1 [YOL122C] | -
Mn(2+) transport | H+ [extracellular] + Mn(2+) [extracellular] <=> H+ [cytoplasm] + Mn(2+) [cytoplasm] | several | - | ALR1 [YOL130W] | -
Zn(2+) transport | H+ [extracellular] + Zn(2+) [extracellular] <=> H+ [cytoplasm] + Zn(2+) [cytoplasm] | several | - | ZRT1 [YGL255W] or ZRT2 [YLR130C] | -
Mg(2+) transport | H+ [extracellular] + Mg(2+) [extracellular] <=> H+ [cytoplasm] + Mg(2+) [cytoplasm] | several | - | HIP1 [YGR191W] or ALR1 [YOL130W] | -
ethyl hexanoate transport | ethyl hexanoate [cytoplasm] <=> ethyl hexanoate [extracellular] | several | - | - | -
ethyl octanoate transport | ethyl octanoate [cytoplasm] <=> ethyl octanoate [extracellular] | several | - | - | -
ethyl butanoate transport | ethyl butanoate [cytoplasm] <=> ethyl butanoate [extracellular] | several | - | - | -
hexyl acetate transport | hexyl acetate [cytoplasm] => hexyl acetate [extracellular] | several | - | - | -
ethyl decanoate transport | ethyl decanoate [cytoplasm] => ethyl decanoate [extracellular] | several | - | - | -
propanal transport, cytosol | propanal [cytoplasm] <=> propanal [extracellular] | several | - | - | -
1-propyl alcohol transport, cytosol | propanol [cytoplasm] <=> propanol [extracellular] | several | - | - | -
methional transport, cytosol | methional [cytoplasm] <=> methional [extracellular] | several | - | - | -
methionol transport, cytosol | methionol [cytoplasm] <=> methionol [extracellular] | several | - | - | -
(4-hydroxyphenyl)acetaldehyde transport, cytosol | (4-hydroxyphenyl)acetaldehyde [cytoplasm] <=> (4-hydroxyphenyl)acetaldehyde [extracellular] | several | - | - | -
tyrosol transport, cytosol | tyrosol [cytoplasm] <=> tyrosol [extracellular] | several | - | - | -
tyrosyl acetate transport | tyrosyl acetate [cytoplasm] => tyrosyl acetate [extracellular] | several | - | - | -
methionyl acetate transport | methionyl acetate [cytoplasm] => methionyl acetate [extracellular] | several | - | - | -
propyl acetate transport | propyl acetate [cytoplasm] => propyl acetate [extracellular] | several | - | - | -
ethyl-(2S)-lactate transport | ethyl (2S)-lactate [cytoplasm] <=> ethyl (2S)-lactate [extracellular] | several | - | - | -
ethyl-(2R)-lactate transport | ethyl (2R)-lactate [cytoplasm] <=> ethyl (2R)-lactate [extracellular] | several | - | - | -
diethyl-succinate transport | diethyl succinate [cytoplasm] <=> diethyl succinate [extracellular] | several | - | - | -
monoethyl-succinate transport | monoethyl succinate [cytoplasm] <=> monoethyl succinate [extracellular] | several | - | - | -
ethyl-benzoate transport | ethyl benzoate [cytoplasm] <=> ethyl benzoate [extracellular] | several | - | - | -
ethyl-pyruvate transport | ethyl pyruvate [cytoplasm] <=> ethyl pyruvate [extracellular] | several | - | - | -
benzyl-acetate transport | benzyl acetate [cytoplasm] <=> benzyl acetate [extracellular] | several | - | - | -
ethyl-isobutyrate transport | ethyl isobutyrate [cytoplasm] <=> ethyl isobutyrate [extracellular] | several | - | - | -
ethyl-2-methylbutyrate transport | ethyl 2-methylbutyrate [cytoplasm] <=> ethyl 2-methylbutyrate [extracellular] | several | - | - | -
choline transport | choline [extracellular] + H+ [extracellular] => choline [cytoplasm] + H+ [cytoplasm] | several | - | HNM1 [YGL077C] | -
Protein PNS1 (pH nine-sensitive protein 1) | choline [cytoplasm] <=> choline [extracellular] | several | - | PNS1 [YOR161C] | -
glycerol transport | glycerol [extracellular] + H+ [extracellular] => glycerol [cytoplasm] + H+ [cytoplasm] | several | - | STL1 [YDR536W] or GUP1 [YGL084C] or GUP2 [YPL189W] | 15703210, 21623372
glycerol transport via channel | glycerol [cytoplasm] => glycerol [extracellular] | several | - | AQY3 [YFL054C] or FPS1 [YLL043W] | -

Genes: PMP1, PMP2, PMA1, PMA2, YND1, FCY2, FCY21, FCY22, ATO3, MEP1, MEP2, MEP3, HNM1, TPN1, HXT15, HXT7, HXT6, HXT3, HXT13, HXT10, HXT4, HXT1, HXT5, HXT8, HXT9, HXT16, HXT2, HXT17, HXT11, PDR11, AUS1, MPH2, STL1, MPH3, GAL2, CIN10, OPT1, GUP1, GUP2, AQY3, FPS1, AGP1, GAP1, TAT2, PUT4, DIP5, ITR1, ITR2, FET4, FET3, CAN1, ALP1, GNP1, AGP3, BAP2, TAT1, BAP3, HIP1, LYP1, MUP1, MUP3, TMS1, TNA1, PHO89, PHO87, PHO90, PHO84, PHO91, NHX1, TRK1, NHA1, TPO2, TPO1, TPO4, TPO3, SUL1, SUL2, AQY2, AQY1, FAT1, MCH5, DET1, YOL075C, PNS1, DAL5, PTR2, SMF1, BOR1, ALR1, ZRT1, ZRT2